A KEGG organism pathway
Organism: Anopheles moucheti (Eukaryotes > Animals > Insects > Diptera)
Genes are placed on KEGG's reference pathway by orthology. The organism may not use every step.
Only part of this genome's gene assignments is listed here. (part 2 of 2)

Further reactions:
Phosphatidylcholine <=> (9Z,12Z,15Z)-Octadecatrienoic acid. Phosphatidylcholine + H2O <=> 1-Acyl-sn-glycero-3-phosphocholine + (9Z,12Z,15Z)-Octadecatrienoic acid (R07859, EC 3.1.1.4). Catalysed by secretory phospholipase A2: 128298392, GXIVsPLA2 (128299793), 128301440, 128309400; calcium-independent phospholipase A2: iPLA2-VIA (128301885).
Phosphatidylethanolamine <=> 1,2-Diacyl-sn-glycerol. Phosphatidylethanolamine + H2O <=> 1,2-Diacyl-sn-glycerol + Ethanolamine phosphate (R02052, EC 3.1.4.62). Catalysed by sphingomyelin synthase / ceramide phosphoethanolamine synthase / phosphatidylethanolamine phospholipase C: 128300894; ceramide phosphoethanolamine synthase / phosphatidylethanolamine phospholipase C: 128301001.
Phosphatidylethanolamine <=> 1,2-Diacyl-sn-glycerol. CDP-ethanolamine + 1,2-Diacyl-sn-glycerol <=> CMP + Phosphatidylethanolamine (R02057, EC 2.7.8.1). Catalysed by ethanolaminephosphotransferase: 128301109, 128302180; choline/ethanolamine phosphotransferase: bbc (128309448).
ADP <=> ATP. ATP + NDP <=> ADP + Nucleoside triphosphate (R00331, EC 2.7.4.6). Catalysed by nucleoside-diphosphate kinase: awd (128301565), nmdyn-D7 (128304010), nmdyn-D6 (128304577).
L-Ornithine <=> L-Glutamate 5-semialdehyde. L-Ornithine + 2-Oxoglutarate <=> L-Glutamate 5-semialdehyde + L-Glutamate (R00667, EC 2.6.1.13). Catalysed by ornithine--oxo-acid transaminase: Oat (128300884).
L-Glutamate 5-semialdehyde <=> L-Glutamyl 5-phosphate. L-Glutamate 5-semialdehyde + Orthophosphate + NADP+ <=> L-Glutamyl 5-phosphate + NADPH + H+ (R03313, EC 1.2.1.41). Catalysed by delta-1-pyrroline-5-carboxylate synthetase: P5CS.
L-Ornithine <=> Putrescine. L-Ornithine <=> Putrescine + CO2 (R00670, EC 4.1.1.17). Catalysed by ornithine decarboxylase: 128298238, 128298465, 128304419, 128304588.
S-Adenosylmethioninamine + Putrescine <=> Spermidine. S-Adenosylmethioninamine + Putrescine <=> 5'-Methylthioadenosine + Spermidine (R01920, EC 2.5.1.16). Catalysed by spermidine synthase: SpdS (128299852).
sn-Glycerol 3-phosphate <=> Glycerone phosphate. sn-Glycerol 3-phosphate + NAD+ <=> Glycerone phosphate + NADH + H+ (R00842, EC 1.1.1.8). Catalysed by glycerol-3-phosphate dehydrogenase (NAD+): Gpdh1 (128305759).
sn-Glycerol 3-phosphate <=> Glycerone phosphate. sn-Glycerol 3-phosphate + FAD <=> Glycerone phosphate + FADH2 (R00848, EC 1.1.5.3). Catalysed by glycerol-3-phosphate dehydrogenase: Gpo1 (128310087).
sn-Glycerol 3-phosphate <=> 1-Acyl-sn-glycerol 3-phosphate. sn-Glycerol 3-phosphate + Acyl-CoA <=> 1-Acyl-sn-glycerol 3-phosphate + CoA (R00851, EC 2.3.1.15). Catalysed by glycerol-3-phosphate O-acyltransferase 1/2: mino (128299815); glycerol-3-phosphate O-acyltransferase 3/4: Gpat4 (128299290).
D-Ribulose 5-phosphate <=> D-Xylulose 5-phosphate (R01529, EC 5.1.3.1). Catalysed by ribulose-phosphate 3-epimerase: Rpe (128303826).
4-Hydroxy-3-polyprenylbenzoate <=> 3,4-Dihydroxy-5-polyprenylbenzoate. 4-Hydroxy-3-polyprenylbenzoate + 2 Reduced [2Fe-2S] ferredoxin + Oxygen + 2 H+ <=> 3,4-Dihydroxy-5-polyprenylbenzoate + 2 Oxidized [2Fe-2S] ferredoxin + H2O (R08770, EC 1.14.15.45). Catalysed by 4-hydroxy-3-polyprenylbenzoate 5-hydroxylase / 2-methoxy-6-polyprenylphenol 4-hydroxylase: Coq6 (128306379).
3,4-Dihydroxy-5-polyprenylbenzoate <=> 3-Methoxy-4-hydroxy-5-polyprenylbenzoate. 3,4-Dihydroxy-5-polyprenylbenzoate + S-Adenosyl-L-methionine <=> 3-Methoxy-4-hydroxy-5-polyprenylbenzoate + S-Adenosyl-L-homocysteine (R08771, EC 2.1.1.114). Catalysed by polyprenyldihydroxybenzoate methyltransferase / 3-demethylubiquinol 3-O-methyltransferase: Coq3 (128296795), 128298315.
3-Methoxy-4-hydroxy-5-polyprenylbenzoate <=> 2-Polyprenyl-6-methoxyphenol. 3-Methoxy-4-hydroxy-5-polyprenylbenzoate <=> 2-Polyprenyl-6-methoxyphenol + CO2 (R08772, EC 4.1.1.130). Catalysed by 4-hydroxy-3-methoxy-5-polyprenylbenzoate decarboxylase: Coq4 (128304377).
2-Polyprenyl-6-methoxyphenol <=> 2-Polyprenyl-6-methoxy-1,4-benzoquinone. 2-Polyprenyl-6-methoxyphenol + Oxygen <=> 2-Polyprenyl-6-methoxy-1,4-benzoquinone + H2O (R08773, EC 1.14.13.-). Catalysed by 4-hydroxy-3-polyprenylbenzoate 5-hydroxylase / 2-methoxy-6-polyprenylphenol 4-hydroxylase: Coq6.
2-Polyprenyl-6-methoxy-1,4-benzoquinone <=> 2-Polyprenyl-3-methyl-6-methoxy-1,4-benzoquinone. 2-Polyprenyl-6-methoxy-1,4-benzoquinone + S-Adenosyl-L-methionine <=> 2-Polyprenyl-3-methyl-6-methoxy-1,4-benzoquinone + S-Adenosyl-L-homocysteine (R08774). Catalysed by 2-methoxy-6-polyprenyl-1,4-benzoquinol methylase: Coq5.
2-Polyprenyl-3-methyl-5-hydroxy-6-methoxy-1,4-benzoquinone <=> Ubiquinone. 2-Polyprenyl-3-methyl-5-hydroxy-6-methoxy-1,4-benzoquinone + S-Adenosyl-L-methionine <=> Ubiquinone + S-Adenosyl-L-homocysteine (R08781, EC 2.1.1.64). Catalysed by polyprenyldihydroxybenzoate methyltransferase / 3-demethylubiquinol 3-O-methyltransferase: Coq3, 128298315.
2-Polyprenyl-3-methyl-6-methoxy-1,4-benzoquinone <=> 2-Polyprenyl-3-methyl-5-hydroxy-6-methoxy-1,4-benzoquinone. 2-Polyprenyl-3-methyl-6-methoxy-1,4-benzoquinone + NADH + Oxygen <=> 2-Polyprenyl-3-methyl-5-hydroxy-6-methoxy-1,4-benzoquinone + NAD+ + H2O (R13408, EC 1.14.13.253). Catalysed by 3-demethoxyubiquinone 3-hydroxylase (NADH): 128305883, 128307004.
D-Fructose 6-phosphate <=> D-Fructose 1,6-bisphosphate. ATP + D-Fructose 6-phosphate <=> ADP + D-Fructose 1,6-bisphosphate (R00756, EC 2.7.1.11). Catalysed by 6-phosphofructokinase 1: Pfk (128300758).
D-Fructose 1,6-bisphosphate <=> Glycerone phosphate + D-Glyceraldehyde 3-phosphate (R01068, EC 4.1.2.13). Catalysed by fructose-bisphosphate aldolase, class I: Ald1 (128303623).
D-Glyceraldehyde 3-phosphate <=> Glycerone phosphate (R01015, EC 5.3.1.1). Catalysed by triosephosphate isomerase (TIM): Tpi (128303179).
D-Glyceraldehyde 3-phosphate <=> 3-Phospho-D-glyceroyl phosphate. D-Glyceraldehyde 3-phosphate + Orthophosphate + NAD+ <=> 3-Phospho-D-glyceroyl phosphate + NADH + H+ (R01061, EC 1.2.1.12). Catalysed by glyceraldehyde 3-phosphate dehydrogenase (phosphorylating): 128304565.
D-Glyceraldehyde 3-phosphate + D-Fructose 6-phosphate <=> D-Erythrose 4-phosphate + D-Xylulose 5-phosphate. D-Fructose 6-phosphate + D-Glyceraldehyde 3-phosphate <=> D-Erythrose 4-phosphate + D-Xylulose 5-phosphate (R01067, EC 2.2.1.1). Catalysed by transketolase: 128296850.
D-Glyceraldehyde 3-phosphate + Sedoheptulose 7-phosphate <=> D-Xylulose 5-phosphate + D-Ribose 5-phosphate. Sedoheptulose 7-phosphate + D-Glyceraldehyde 3-phosphate <=> D-Ribose 5-phosphate + D-Xylulose 5-phosphate (R01641, EC 2.2.1.1). Catalysed by transketolase: 128296850.
D-Ribose 5-phosphate <=> 5-Phospho-alpha-D-ribose 1-diphosphate. ATP + D-Ribose 5-phosphate <=> AMP + 5-Phospho-alpha-D-ribose 1-diphosphate (R01049, EC 2.7.6.1). Catalysed by ribose-phosphate pyrophosphokinase: Prps (128305521).
D-Ribose 5-phosphate <=> D-Ribulose 5-phosphate (R01056, EC 5.3.1.6). Catalysed by ribose 5-phosphate isomerase A: Rpi (128305771).
D-Glyceraldehyde 3-phosphate + Sedoheptulose 7-phosphate <=> D-Erythrose 4-phosphate + D-Fructose 6-phosphate. Sedoheptulose 7-phosphate + D-Glyceraldehyde 3-phosphate <=> D-Erythrose 4-phosphate + D-Fructose 6-phosphate (R08575, EC 2.2.1.2). Catalysed by transaldolase: Taldo (128299316).
D-Fructose 6-phosphate <=> D-Fructose 1,6-bisphosphate. D-Fructose 1,6-bisphosphate + H2O <=> D-Fructose 6-phosphate + Orthophosphate (R00762, EC 3.1.3.11). Catalysed by fructose-1,6-bisphosphatase I: fbp (128301175).
2-Oxoadipate <=> Glutaryl-CoA. 2-Oxoadipate + CoA + NAD+ <=> Glutaryl-CoA + CO2 + NADH + H+ (R01933, EC 1.2.1.-). Catalysed by dihydrolipoyl dehydrogenase: 128299495; 2-oxoglutarate dehydrogenase E2 component (dihydrolipoamide succinyltransferase): 128302286; 2-oxoadipate dehydrogenase E1 component: 128306754.
Glutaryl-CoA <=> Crotonoyl-CoA. Glutaryl-CoA + Electron-transferring flavoprotein <=> Crotonoyl-CoA + Reduced electron-transferring flavoprotein + CO2 (R02488, EC 1.3.8.6). Catalysed by glutaryl-CoA dehydrogenase: 128303957.
L-2-Aminoadipate 6-semialdehyde <=> N6-(L-1,3-Dicarboxypropyl)-L-lysine. N6-(L-1,3-Dicarboxypropyl)-L-lysine + NAD+ + H2O <=> L-Glutamate + L-2-Aminoadipate 6-semialdehyde + NADH + H+ (R02313, EC 1.5.1.9). Catalysed by alpha-aminoadipic semialdehyde synthase: LKRSDH (128302314).
N6-(L-1,3-Dicarboxypropyl)-L-lysine <=> L-Lysine. N6-(L-1,3-Dicarboxypropyl)-L-lysine + NADP+ + H2O <=> L-Lysine + 2-Oxoglutarate + NADPH + H+ (R00716, EC 1.5.1.8). Catalysed by alpha-aminoadipic semialdehyde synthase: LKRSDH.
L-2-Aminoadipate <=> L-2-Aminoadipate 6-semialdehyde. L-2-Aminoadipate 6-semialdehyde + NAD+ + H2O <=> L-2-Aminoadipate + NADH + H+ (R03102, EC 1.2.1.31). Catalysed by aldehyde dehydrogenase family 7 member A1: Aldh7A1.
L-2-Aminoadipate <=> L-2-Aminoadipate 6-semialdehyde. L-2-Aminoadipate 6-semialdehyde + NADP+ + H2O <=> L-2-Aminoadipate + NADPH + H+ (R03103, EC 1.2.1.31). Catalysed by aldehyde dehydrogenase family 7 member A1: Aldh7A1.
Cephalosporin C <=> (7R)-7-(5-Carboxy-5-oxopentanoyl)aminocephalosporinate. Cephalosporin C + H2O + Oxygen <=> (7R)-7-(5-Carboxy-5-oxopentanoyl)aminocephalosporinate + Ammonia + Hydrogen peroxide (R07400, EC 1.4.3.3). Catalysed by D-amino-acid oxidase: 128300863, Daao2 (128310350).
S-Adenosyl-L-methionine <=> S-Adenosylmethioninamine. S-Adenosyl-L-methionine + H+ <=> S-Adenosylmethioninamine + CO2 (R00178, EC 4.1.1.50). Catalysed by S-adenosylmethionine decarboxylase: SamDC (128300878).
L-Arginine <=> Urea + L-Ornithine. L-Arginine + H2O <=> L-Ornithine + Urea (R00551, EC 3.5.3.1). Catalysed by arginase: arg (128304582).
L-Arginine <=> L-Citrulline. 2 L-Arginine + 4 Oxygen + 3 NADPH + 3 H+ <=> 2 Nitric oxide + 2 L-Citrulline + 3 NADP+ + 4 H2O (R00557, EC 1.14.13.39). Catalysed by nitric-oxide synthase, brain: Nos (128300309).
Isocitrate <=> 2-Oxoglutarate. Isocitrate + NAD+ <=> 2-Oxoglutarate + CO2 + NADH + H+ (R00709, EC 1.1.1.41). Catalysed by isocitrate dehydrogenase (NAD+): Idh3b (128300559), Idh3a (128310261), Idh3g (128310417).
Isocitrate <=> Oxalosuccinate. Isocitrate + NADP+ <=> Oxalosuccinate + NADPH + H+ (R01899, EC 1.1.1.42). Catalysed by isocitrate dehydrogenase: 128298800, Idh (128302210).
Oxalosuccinate <=> 2-Oxoglutarate. Oxalosuccinate <=> 2-Oxoglutarate + CO2 (R00268, EC 1.1.1.42). Catalysed by isocitrate dehydrogenase: 128298800, Idh.
D-Glucose 1-phosphate <=> alpha-D-Glucose 6-phosphate (R00959, EC 5.4.2.2). Catalysed by phosphoglucomutase: Pgm1 (128301156), Pgm2a (128305001).
alpha-D-Glucose 6-phosphate <=> beta-D-Glucose 6-phosphate (R02739, EC 5.1.3.15, 5.3.1.9). Catalysed by glucose-6-phosphate 1-epimerase: 128301653; glucose-6-phosphate isomerase: Pgi (128297895).
beta-D-Glucose 6-phosphate <=> D-Glucono-1,5-lactone 6-phosphate. beta-D-Glucose 6-phosphate + NADP+ <=> D-Glucono-1,5-lactone 6-phosphate + NADPH + H+ (R02736, EC 1.1.1.363, 1.1.1.49). Catalysed by glucose-6-phosphate 1-dehydrogenase: Zw (128299562).
D-Glucono-1,5-lactone 6-phosphate <=> 6-Phospho-D-gluconate. D-Glucono-1,5-lactone 6-phosphate + H2O <=> 6-Phospho-D-gluconate (R02035, EC 3.1.1.31). Catalysed by 6-phosphogluconolactonase: 128306969.
6-Phospho-D-gluconate <=> D-Ribulose 5-phosphate. 6-Phospho-D-gluconate + NADP+ <=> D-Ribulose 5-phosphate + CO2 + NADPH + H+ (R01528, EC 1.1.1.44). Catalysed by 6-phosphogluconate dehydrogenase: Pgd (128310646).
6-Phospho-D-gluconate <=> D-Ribulose 5-phosphate. 6-Phospho-D-gluconate + NAD+ <=> D-Ribulose 5-phosphate + CO2 + NADH + H+ (R10221, EC 1.1.1.343). Catalysed by 6-phosphogluconate dehydrogenase: Pgd.
beta-D-Glucose 6-phosphate <=> D-Glucono-1,5-lactone 6-phosphate. beta-D-Glucose 6-phosphate + NAD+ <=> D-Glucono-1,5-lactone 6-phosphate + NADH + H+ (R10907, EC 1.1.1.363). Catalysed by glucose-6-phosphate 1-dehydrogenase: Zw.
alpha-D-Glucose 6-phosphate <=> beta-D-Fructose 6-phosphate (R02740, EC 5.3.1.9). Catalysed by glucose-6-phosphate isomerase: Pgi.
alpha-D-Glucose 6-phosphate <=> D-Fructose 6-phosphate (R13199, EC 5.3.1.9). Catalysed by glucose-6-phosphate isomerase: Pgi.
D-Glucose 1-phosphate <=> D-Glucose 6-phosphate (R08639, EC 5.4.2.2). Catalysed by phosphoglucomutase: Pgm1, Pgm2a.
D-Glucose 6-phosphate <=> D-Glucose. ATP + D-Glucose <=> ADP + D-Glucose 6-phosphate (R00299, EC 2.7.1.1). Catalysed by hexokinase: Hex-A (128299361).
D-Glucose <=> D-Glucono-1,5-lactone. D-Glucose + Quinone <=> D-Glucono-1,5-lactone + Hydroquinone (R00305, EC 1.1.5.9). Catalysed by glucose 1-dehydrogenase (FAD, quinone): Gld (128299672), 128310029.
D-Glucose 6-phosphate <=> D-Glucose. D-Glucose 6-phosphate + H2O <=> D-Glucose + Orthophosphate (R00303, EC 3.1.3.9). Catalysed by glucose-6-phosphatase: G6P (128304213).
D-Glucose 6-phosphate <=> D-Fructose 6-phosphate (R00771, EC 5.3.1.9). Catalysed by glucose-6-phosphate isomerase: Pgi.
D-Glucose 6-phosphate <=> 1D-myo-Inositol 3-phosphate (R07324, EC 5.5.1.4). Catalysed by myo-inositol-1-phosphate synthase: Inos (128309623).
1D-myo-Inositol 3-phosphate <=> myo-Inositol. 1D-myo-Inositol 3-phosphate + H2O <=> myo-Inositol + Orthophosphate (R01187, EC 3.1.3.25). Catalysed by myo-inositol-1(or 4)-monophosphatase: 128305882.
Starch <=> D-Glucose 1-phosphate. Starch + Orthophosphate <=> Amylose + D-Glucose 1-phosphate (R02111, EC 2.4.1.1). Catalysed by glycogen phosphorylase: 128305600; glycogen debranching enzyme: 128310226.
Starch <=> Maltose + Dextrin. Starch <=> Dextrin + Maltose (R02112, EC 3.2.1.1). Catalysed by alpha-amylase: 128298226, 128299482, 128299483, 128299899.
Maltodextrin <=> Maltose. Maltodextrin + H2O <=> Maltose (R11262, EC 3.2.1.1). Catalysed by alpha-amylase: 128298226, 128299482, 128299483, 128299899.
alpha,alpha-Trehalose <=> D-Glucose. alpha,alpha-Trehalose + H2O <=> 2 D-Glucose (R00010, EC 3.2.1.28). Catalysed by alpha,alpha-trehalase: 128310580.
Succinate <=> Succinyl-CoA. GTP + Succinate + CoA <=> GDP + Orthophosphate + Succinyl-CoA (R00432, EC 6.2.1.4). Catalysed by succinyl-CoA synthetase alpha subunit: Scsalpha1 (128309211); succinyl-CoA synthetase beta subunit: ScsbetaG (128296815), ScsbetaA (128305786).
Succinate <=> Succinyl-CoA. ITP + Succinate + CoA <=> IDP + Orthophosphate + Succinyl-CoA (R00727, EC 6.2.1.4). Catalysed by succinyl-CoA synthetase alpha subunit: Scsalpha1; succinyl-CoA synthetase beta subunit: ScsbetaG, ScsbetaA.
Succinate <=> Fumarate. Quinone + Succinate <=> Hydroquinone + Fumarate (R02164, EC 1.3.5.1). Catalysed by succinate dehydrogenase (ubiquinone) flavoprotein subunit: SdhA (128296687); succinate dehydrogenase (ubiquinone) iron-sulfur subunit: SdhB (128301071); succinate dehydrogenase (ubiquinone) cytochrome b560 subunit: 128297013; succinate dehydrogenase (ubiquinone) membrane anchor subunit: SdhD (128306649).
L-Threonine <=> Glycine. L-Threonine <=> Glycine + Acetaldehyde (R00751, EC 4.1.2.48). Catalysed by threonine aldolase: 128299826.
L-Threonine <=> 2-Oxobutanoate. L-Threonine <=> 2-Oxobutanoate + Ammonia (R00996, EC 4.3.1.19). Catalysed by threonine dehydratase: 128297921.
Fe-coproporphyrin III <=> Coproporphyrin III. Fe-coproporphyrin III + 2 H+ <=> Coproporphyrin III + Fe2+ (R11329, EC 4.99.1.9). Catalysed by protoporphyrin/coproporphyrin ferrochelatase: FeCH.
Aminofructose 6-phosphate <=> Iminoerythrose 4-phosphate. Aminofructose 6-phosphate + D-Ribose 5-phosphate <=> Iminoerythrose 4-phosphate + Sedoheptulose 7-phosphate (R06590, EC 2.2.1.1). Catalysed by transketolase: 128296850.
AMP <=> ADP. ATP + AMP <=> 2 ADP (R00127, EC 2.7.4.3). Catalysed by adenylate kinase: Ak1 (128301583), Ak2 (128302006); adenylate kinase: Ak6 (128303937).
AMP <=> IMP. AMP + H2O <=> IMP + Ammonia (R00181, EC 3.5.4.6). Catalysed by AMP deaminase: 128306335.
IMP <=> 1-(5'-Phosphoribosyl)-5-formamido-4-imidazolecarboxamide. IMP + H2O <=> 1-(5'-Phosphoribosyl)-5-formamido-4-imidazolecarboxamide (R01127, EC 3.5.4.10). Catalysed by phosphoribosylaminoimidazolecarboxamide formyltransferase / IMP cyclohydrolase: 128309870.
IMP <=> Xanthosine 5'-phosphate. IMP + NAD+ + H2O <=> Xanthosine 5'-phosphate + NADH + H+ (R01130, EC 1.1.1.205). Catalysed by IMP dehydrogenase: ras (128304466).
Xanthosine 5'-phosphate <=> Xanthosine. Xanthosine 5'-phosphate + H2O <=> Xanthosine + Orthophosphate (R02719, EC 3.1.3.5). Catalysed by 5'-nucleotidase: 128300416, Nt5b (128306630); 5'-nucleotidase: 128305990.
Xanthosine <=> Xanthine. Xanthosine + Orthophosphate <=> Xanthine + alpha-D-Ribose 1-phosphate (R02297, EC 2.4.2.1). Catalysed by purine-nucleoside phosphorylase: 128301447, 128304914.
AMP <=> ADP. Nucleoside triphosphate + AMP <=> NDP + ADP (R00333, EC 2.7.4.10). Catalysed by nucleoside-triphosphate--adenylate kinase: Ak3 (128305368).
Sulfate <=> Adenylyl sulfate. ATP + Sulfate <=> Diphosphate + Adenylyl sulfate (R00529, EC 2.7.7.4). Catalysed by 3'-phosphoadenosine 5'-phosphosulfate synthase: Papss (128299286).
L-Asparagine <=> L-Aspartate. ATP + L-Aspartate + L-Glutamine + H2O <=> AMP + Diphosphate + L-Asparagine + L-Glutamate (R00578, EC 6.3.5.4). Catalysed by asparagine synthase (glutamine-hydrolysing): AsnS (128310578).
N-Acetylornithine <=> L-Ornithine. N-Acetylornithine + H2O <=> Acetate + L-Ornithine (R00669, EC 3.5.1.14). Catalysed by aminoacylase: 128306304.
(S)-Lactate <=> Pyruvate. (S)-Lactate + NAD+ <=> Pyruvate + NADH + H+ (R00703, EC 1.1.1.27). Catalysed by L-lactate dehydrogenase: 128302229.
Ethanol <=> Acetaldehyde. Ethanol + NADP+ <=> Acetaldehyde + NADPH + H+ (R00746, EC 1.1.1.2). Catalysed by alcohol dehydrogenase (NADP+): 128299107.
Ethanol <=> Acetaldehyde. Ethanol + NAD+ <=> Acetaldehyde + NADH + H+ (R00754, EC 1.1.1.1). Catalysed by S-(hydroxymethyl)glutathione dehydrogenase / alcohol dehydrogenase: Fdh (128303681).
5-Phosphoribosylamine <=> 5-Phospho-alpha-D-ribose 1-diphosphate. 5-Phosphoribosylamine + Diphosphate + L-Glutamate <=> L-Glutamine + 5-Phospho-alpha-D-ribose 1-diphosphate + H2O (R01072, EC 2.4.2.14). Catalysed by amidophosphoribosyltransferase: 128307390.
L-Leucine <=> 4-Methyl-2-oxopentanoate. L-Leucine + 2-Oxoglutarate <=> 4-Methyl-2-oxopentanoate + L-Glutamate (R01090, EC 2.6.1.42). Catalysed by branched-chain amino acid aminotransferase: Bcat.
Butanoyl-CoA <=> Crotonoyl-CoA. Butanoyl-CoA + FAD <=> FADH2 + Crotonoyl-CoA (R01175, EC 1.3.3.6, 1.3.8.1, 1.3.8.7). Catalysed by acyl-CoA oxidase: 128299315, 128301187, Acox3, 128306490; butyryl-CoA dehydrogenase: Arc42 (128297313), 128305450; acyl-CoA dehydrogenase: Mcad (128302010); short-chain 2-methylacyl-CoA dehydrogenase: 128303836.
alpha-D-Glucose <=> beta-D-Glucose (R01602, EC 5.1.3.3). Catalysed by aldose 1-epimerase: 128303446, 128305272.
beta-D-Glucose <=> beta-D-Glucose 6-phosphate. ATP + beta-D-Glucose <=> ADP + beta-D-Glucose 6-phosphate (R01600, EC 2.7.1.1). Catalysed by hexokinase: Hex-A.
beta-D-Glucose <=> beta-D-Glucose 6-phosphate. beta-D-Glucose + ADP <=> beta-D-Glucose 6-phosphate + AMP (R09086, EC 2.7.1.147). Catalysed by ADP-dependent glucokinase: 128303751.
alpha-D-Glucose <=> alpha-D-Glucose 6-phosphate. ATP + alpha-D-Glucose <=> ADP + alpha-D-Glucose 6-phosphate (R01786, EC 2.7.1.1). Catalysed by hexokinase: Hex-A.
(S)-3-Hydroxybutanoyl-CoA <=> Acetoacetyl-CoA. (S)-3-Hydroxybutanoyl-CoA + NAD+ <=> Acetoacetyl-CoA + NADH + H+ (R01975, EC 1.1.1.35). Catalysed by 3-hydroxyacyl-CoA dehydrogenase: 128310533, 128310534.
2-Hexaprenyl-3-methyl-5-hydroxy-6-methoxy-1,4-benzoquinone <=> Ubiquinone-6. 2-Hexaprenyl-3-methyl-5-hydroxy-6-methoxy-1,4-benzoquinone + S-Adenosyl-L-methionine <=> Ubiquinone-6 + S-Adenosyl-L-homocysteine (R02175, EC 2.1.1.64). Catalysed by polyprenyldihydroxybenzoate methyltransferase / 3-demethylubiquinol 3-O-methyltransferase: Coq3, 128298315.
Bilirubin <=> Bilirubin beta-diglucuronide. 2 UDP-glucuronate + Bilirubin <=> 2 UDP + Bilirubin beta-diglucuronide (R02389, EC 2.4.1.17). Catalysed by glucuronosyltransferase: 128297613, 128299571, 128299756, 128300388, 128301726, 128301776, 128301865, 128303098, 128303099, 128304075, 128304349, 128304675, 128304676, 128304758, 128305769, 128310209.
Bilirubin beta-diglucuronide <=> D-Urobilinogen. Bilirubin beta-diglucuronide + 2 H2O + 3 Reduced acceptor <=> D-Urobilinogen + 2 D-Glucuronate + 3 Acceptor (R04979, EC 3.2.1.31). Catalysed by beta-glucuronidase: 128303476.
Bilirubin <=> Biliverdin. Bilirubin + NAD+ <=> Biliverdin + NADH + H+ (R02391, EC 1.3.1.24). Catalysed by biliverdin reductase / flavin reductase: 128297711.
Bilirubin <=> Biliverdin. Bilirubin + NADP+ <=> Biliverdin + NADPH + H+ (R02393, EC 1.3.1.24). Catalysed by biliverdin reductase / flavin reductase: 128297711.
Long-chain acyl-CoA <=> Long-chain alcohol. Long-chain acyl-CoA + 2 NADPH + 2 H+ <=> Long-chain alcohol + 2 NADP+ + CoA (R10104, EC 1.2.1.84). Catalysed by alcohol-forming fatty acyl-CoA reductase: 128297856, 128297912, 128299268, 128299269, 128299791, 128299800, 128299924, 128300292, 128300709, 128301745, 128301764, 128304313, 128304477, 128306516, 128306674, 128309717, 128310110, 128310459.
(S)-3-Hydroxybutanoyl-CoA <=> Crotonoyl-CoA. (S)-3-Hydroxybutanoyl-CoA <=> Crotonoyl-CoA + H2O (R03026, EC 4.2.1.17). Catalysed by enoyl-CoA hydratase: Echs1 (128310422); enoyl-CoA hydratase / long-chain 3-hydroxyacyl-CoA dehydrogenase: Mtpalpha (128300952).
(S)-2-Methylbutanoyl-CoA <=> 2-Methylbut-2-enoyl-CoA. (S)-2-Methylbutanoyl-CoA + Acceptor <=> 2-Methylbut-2-enoyl-CoA + Reduced acceptor (R03172, EC 1.3.8.1, 1.3.8.5, 1.3.8.7). Catalysed by butyryl-CoA dehydrogenase: Arc42, 128305450; acyl-CoA dehydrogenase: Mcad; short-chain 2-methylacyl-CoA dehydrogenase: 128303836.
Links (S)-2-Methylbutanoyl-CoA and CoA. (S)-2-Methylbutanoyl-CoA + Enzyme N6-(dihydrolipoyl)lysine <=> CoA + [Dihydrolipoyllysine-residue (2-methylpropanoyl)transferase] S-(2-methylbutanoyl)dihydrolipoyllysine (R03174, EC 2.3.1.168). Catalysed by 2-oxoisovalerate dehydrogenase E2 component (dihydrolipoyl transacylase): Dbct (128307309).
(2E,6E)-Farnesol <=> 2-trans,6-trans-Farnesal. (2E,6E)-Farnesol + NADP+ <=> 2-trans,6-trans-Farnesal + NADPH + H+ (R03264, EC 1.1.1.216). Catalysed by NADP+-dependent farnesol dehydrogenase: 128297841, 128301721, 128304546, 128304547, 128304548, 128304549, 128304550, 128304551, 128305565.
5-Phosphoribosylamine <=> 5'-Phosphoribosylglycinamide. ATP + 5-Phosphoribosylamine + Glycine <=> ADP + Orthophosphate + 5'-Phosphoribosylglycinamide (R04144, EC 6.3.4.13). Catalysed by phosphoribosylamine--glycine ligase / phosphoribosylglycinamide formyltransferase / phosphoribosylformylglycinamidine cyclo-ligase: Gart (128302601).
5'-Phosphoribosylglycinamide <=> 5'-Phosphoribosyl-N-formylglycinamide. 10-Formyltetrahydrofolate + 5'-Phosphoribosylglycinamide <=> Tetrahydrofolate + 5'-Phosphoribosyl-N-formylglycinamide (R04325, EC 2.1.2.2). Catalysed by phosphoribosylamine--glycine ligase / phosphoribosylglycinamide formyltransferase / phosphoribosylformylglycinamidine cyclo-ligase: Gart.
5'-Phosphoribosyl-N-formylglycinamide <=> 2-(Formamido)-N1-(5'-phosphoribosyl)acetamidine. ATP + 5'-Phosphoribosyl-N-formylglycinamide + L-Glutamine + H2O <=> ADP + Orthophosphate + 2-(Formamido)-N1-(5'-phosphoribosyl)acetamidine + L-Glutamate (R04463, EC 6.3.5.3). Catalysed by phosphoribosylformylglycinamidine synthase: Pfas (128310085).
2-(Formamido)-N1-(5'-phosphoribosyl)acetamidine <=> Aminoimidazole ribotide. ATP + 2-(Formamido)-N1-(5'-phosphoribosyl)acetamidine <=> ADP + Orthophosphate + Aminoimidazole ribotide (R04208, EC 6.3.3.1). Catalysed by phosphoribosylamine--glycine ligase / phosphoribosylglycinamide formyltransferase / phosphoribosylformylglycinamidine cyclo-ligase: Gart.
1-(5-Phospho-D-ribosyl)-5-amino-4-imidazolecarboxylate <=> Aminoimidazole ribotide. 1-(5-Phospho-D-ribosyl)-5-amino-4-imidazolecarboxylate <=> Aminoimidazole ribotide + CO2 (R04209, EC 4.1.1.21). Catalysed by phosphoribosylaminoimidazole carboxylase / phosphoribosylaminoimidazole-succinocarboxamide synthase: Paics (128306787).
1-(5-Phospho-D-ribosyl)-5-amino-4-imidazolecarboxylate <=> 1-(5'-Phosphoribosyl)-5-amino-4-(N-succinocarboxamide)-imidazole. ATP + 1-(5-Phospho-D-ribosyl)-5-amino-4-imidazolecarboxylate + L-Aspartate <=> ADP + Orthophosphate + 1-(5'-Phosphoribosyl)-5-amino-4-(N-succinocarboxamide)-imidazole (R04591, EC 6.3.2.6). Catalysed by phosphoribosylaminoimidazole carboxylase / phosphoribosylaminoimidazole-succinocarboxamide synthase: Paics.
1-(5'-Phosphoribosyl)-5-amino-4-(N-succinocarboxamide)-imidazole <=> 1-(5'-Phosphoribosyl)-5-amino-4-imidazolecarboxamide. 1-(5'-Phosphoribosyl)-5-amino-4-(N-succinocarboxamide)-imidazole <=> Fumarate + 1-(5'-Phosphoribosyl)-5-amino-4-imidazolecarboxamide (R04559, EC 4.3.2.2). Catalysed by adenylosuccinate lyase: Adsl (128310868).
1-(5'-Phosphoribosyl)-5-amino-4-imidazolecarboxamide <=> 1-(5'-Phosphoribosyl)-5-formamido-4-imidazolecarboxamide. 10-Formyltetrahydrofolate + 1-(5'-Phosphoribosyl)-5-amino-4-imidazolecarboxamide <=> Tetrahydrofolate + 1-(5'-Phosphoribosyl)-5-formamido-4-imidazolecarboxamide (R04560, EC 2.1.2.3). Catalysed by phosphoribosylaminoimidazolecarboxamide formyltransferase / IMP cyclohydrolase: 128309870.
(2S,3S)-3-Hydroxy-2-methylbutanoyl-CoA <=> 2-Methylacetoacetyl-CoA. (2S,3S)-3-Hydroxy-2-methylbutanoyl-CoA + NAD+ <=> 2-Methylacetoacetyl-CoA + NADH + H+ (R04203, EC 1.1.1.178, 1.1.1.35). Catalysed by 3-hydroxyacyl-CoA dehydrogenase: 128310533, 128310534; 3-hydroxyacyl-CoA dehydrogenase / 3-hydroxy-2-methylbutyryl-CoA dehydrogenase: scu (128299231).
(2S,3S)-3-Hydroxy-2-methylbutanoyl-CoA <=> 2-Methylbut-2-enoyl-CoA. (2S,3S)-3-Hydroxy-2-methylbutanoyl-CoA <=> 2-Methylbut-2-enoyl-CoA + H2O (R04204, EC 4.2.1.17). Catalysed by enoyl-CoA hydratase: Echs1; enoyl-CoA hydratase / long-chain 3-hydroxyacyl-CoA dehydrogenase: Mtpalpha.
1,7-Dimethylxanthine <=> 1,7-Dimethyluric acid. 1,7-Dimethylxanthine + Oxygen + H2O <=> 1,7-Dimethyluric acid + Hydrogen peroxide (R07977, EC 1.17.3.2). Catalysed by xanthine dehydrogenase/oxidase: 128300925, 128301016, ry (128302557), 128302558, 128303605, 128303905, 128304356, 128304392, 128305484.
alpha-D-Glucose <=> alpha-D-Glucose 6-phosphate. alpha-D-Glucose + ADP <=> alpha-D-Glucose 6-phosphate + AMP (R09085, EC 2.7.1.147). Catalysed by ADP-dependent glucokinase: 128303751.
Very-long-chain (3R)-3-hydroxyacyl-CoA <=> Very-long-chain 3-oxoacyl-CoA. Very-long-chain (3R)-3-hydroxyacyl-CoA + NADP+ <=> Very-long-chain 3-oxoacyl-CoA + NADPH + H+ (R10826, EC 1.1.1.330). Catalysed by 17beta-estradiol 17-dehydrogenase / very-long-chain 3-oxoacyl-CoA reductase: spidey (128309973).
Very-long-chain (3R)-3-hydroxyacyl-CoA <=> Very-long-chain trans-2,3-dehydroacyl-CoA. Very-long-chain (3R)-3-hydroxyacyl-CoA <=> Very-long-chain trans-2,3-dehydroacyl-CoA + H2O (R10827, EC 4.2.1.134). Catalysed by very-long-chain (3R)-3-hydroxyacyl-CoA dehydratase: 128309802, Hacd1 (128309803).
Very-long-chain trans-2,3-dehydroacyl-CoA <=> Very-long-chain acyl-CoA. Very-long-chain acyl-CoA + NADP+ <=> Very-long-chain trans-2,3-dehydroacyl-CoA + NADPH + H+ (R10828, EC 1.3.1.93). Catalysed by very-long-chain enoyl-CoA reductase: Sc2 (128310694).
UDP-glucose <=> D-Glucose 1-phosphate. UTP + D-Glucose 1-phosphate <=> Diphosphate + UDP-glucose (R00289, EC 2.7.7.9). Catalysed by UTP--glucose-1-phosphate uridylyltransferase: UGP (128310393).
UDP-glucose <=> Amylose. UDP-glucose + Amylose <=> UDP + Amylose (R00292, EC 2.4.1.11). Catalysed by glycogen synthase: GlyS (128299004).
D-Fructose <=> D-Fructose 6-phosphate. ATP + D-Fructose <=> ADP + D-Fructose 6-phosphate (R00760, EC 2.7.1.1). Catalysed by hexokinase: Hex-A.
Sucrose <=> D-Fructose. Sucrose + H2O <=> D-Fructose + D-Glucose (R00801, EC 3.2.1.20). Catalysed by alpha-glucosidase: 128296721, 128299600, 128300611, 128300612, 128300613, 128300614, 128300615, 128305538, 128307124, 128309943; lysosomal alpha-glucosidase: 128298017.
UDP-glucose <=> alpha,alpha'-Trehalose 6-phosphate. UDP-glucose + alpha-D-Glucose 6-phosphate <=> UDP + alpha,alpha'-Trehalose 6-phosphate (R02737, EC 2.4.1.15). Catalysed by trehalose 6-phosphate synthase/phosphatase: Tps1 (128305372).
alpha,alpha'-Trehalose 6-phosphate <=> alpha,alpha-Trehalose. alpha,alpha'-Trehalose 6-phosphate + H2O <=> alpha,alpha-Trehalose + Orthophosphate (R02778, EC 3.1.3.12). Catalysed by trehalose 6-phosphate phosphatase: 128302962; trehalose 6-phosphate synthase/phosphatase: Tps1.
(S)-3-Methyl-2-oxopentanoic acid + Enzyme N6-(lipoyl)lysine <=> [Dihydrolipoyllysine-residue (2-methylpropanoyl)transferase] S-(2-methylbutanoyl)dihydrolipoyllysine + CO2 (R04225, EC 1.2.4.4). Catalysed by 2-oxoisovalerate dehydrogenase E1 component subunit alpha: BckdhA (128309324); 2-oxoisovalerate dehydrogenase E1 component subunit beta: BckdhB (128300910).
Enzyme N6-(dihydrolipoyl)lysine + NAD+ <=> Enzyme N6-(lipoyl)lysine + NADH + H+ (R07618, EC 1.8.1.4). Catalysed by dihydrolipoyl dehydrogenase: 128299495.

Other genes on the map:
128296939: putative inositol monophosphatase 3 [K15759; EC 3.1.3.7]

The pathway described above: Biosynthesis of secondary metabolites - Anopheles moucheti
KEGG pathway amou01110

Modules complete in this genome:
C10-C20 isoprenoid biosynthesis, non-plant eukaryotes (M00367)
C5 isoprenoid biosynthesis, mevalonate pathway (M00095)
Heme biosynthesis, animals and fungi, glycine => heme (M00868)
